Glycolysis / Gluconeogenesis in [Eubacterium] sp. CAG:274 (metagenomic species pangenome msp_0431)
Subsystem of Gut microbiome atlas model msp_0431, a genome-scale metabolic model of [Eubacterium] sp. CAG:274 (metagenomic species pangenome msp_0431). It holds 19 reactions.
The model file names no subsystems; reactions are grouped by the subsystem or pathway that their identifiers have in BiGG, VMH, KEGG or MetaCyc, so a group may be only a fragment of its pathway.

1. Acetate:CoA ligase (AMP-forming), EC 6.2.1.1
   ATP + CoA + Acetate + H+ -> PPi + AMP + Acetyl-CoA  (cytosol)

2. ATP:oxaloacetate carboxy-lyase (transphosphorylating), EC 4.1.1.49
   ATP + Oxaloacetate + H+ -> ADP + CO2 + Phosphoenolpyruvate  (cytosol)

3. ATP:pyruvate O2-phosphotransferase, EC 2.7.1.40
   ADP + Phosphoenolpyruvate -> ATP + Pyruvate  (cytosol)

4. pyruvate:thiamin diphosphate acetaldehydetransferase, EC 1.2.4.1, 2.2.1.6, 4.1.1.1
   Pyruvate + TPP + H+ -> CO2 + 2-Hydroxyethyl-ThPP  (cytosol)

5. (S)-Lactate:NAD+ oxidoreductase, EC 1.1.1.27
   NADH + Pyruvate + H+ -> NAD + L-Lactate  (cytosol)

6. pyruvate:ferredoxin 2-oxidoreductase (CoA-acetylating), EC 1.2.7.1
   CoA + Pyruvate + 2 Oxidizedferredoxin -> CO2 + Acetyl-CoA + 2 H+ + 2 Reducedferredoxin  (cytosol)

7. 2-Phospho-D-glycerate hydro-lyase, EC 4.2.1.11
   2-Phospho-D-glycerate <-> H2O + Phosphoenolpyruvate  (cytosol)

8. Ethanol:NAD+ oxidoreductase, EC 1.1.1.1, 1.1.1.71
   NAD + Ethanol <-> NADH + H+ + Acetaldehyde  (cytosol)

9. alpha-D-Glucose 1-phosphate 1,6-phosphomutase, EC 5.4.2.2, 5.4.2.5
   Glucose-1-phosphate <-> D-glucose-6-phosphate  (cytosol)

10. alpha-D-Glucose 6-phosphate ketol-isomerase, EC 5.1.3.15, 5.3.1.9
   D-glucose-6-phosphate <-> beta-D-Glucose 6-phosphate  (cytosol)

11. beta-D-Glucose 6-phosphate ketol-isomerase, EC 5.3.1.9
   beta-D-Glucose 6-phosphate <-> D-fructose-6-phosphate  (cytosol)

12. D-Glyceraldehyde-3-phosphate ketol-isomerase, EC 5.3.1.1
   Glyceraldehyde3-phosphate <-> Glycerone-phosphate  (cytosol)

13. D-glyceraldehyde 3-phosphate:NADP+ oxidoreductase, EC 1.2.1.9
   H2O + NADP + Glyceraldehyde3-phosphate -> NADPH + 2 H+ + 3-Phosphoglycerate  (cytosol)

14. 2-Phospho-D-glycerate 2,3-phosphomutase, EC 5.4.2.1, 5.4.2.4
   2-Phospho-D-glycerate <-> 3-Phosphoglycerate  (cytosol)

15. D-Glyceraldehyde-3-phosphate:NAD+ oxidoreductase(phosphorylating), EC 1.2.1.12, 1.2.1.13, 1.2.1.59
   NAD + Phosphate + Glyceraldehyde3-phosphate <-> NADH + 1,3-Bisphospho-D-glycerate  (cytosol)

16. ATP:3-phospho-D-glycerate 1-phosphotransferase, EC 2.7.2.3
   ADP + 1,3-Bisphospho-D-glycerate -> ATP + H+ + 3-Phosphoglycerate  (cytosol)

17. alpha-D-Glucose 1-epimerase, EC 5.1.3.3
   D-Glucose <-> beta-D-Glucose  (cytosol)

18. ATP:D-glucose 6-phosphotransferase, EC 2.7.1.1, 2.7.1.2
   ATP + beta-D-Glucose -> ADP + beta-D-Glucose 6-phosphate  (cytosol)

19. Protein-N(pai)-phosphohistidine:sugar N(pai)-phosphotransferase, EC 2.7.1.69
   D-Glucose + H+ + Protein N-pros-phosphohistidine -> D-glucose-6-phosphate + Protein histidine  (cytosol)